Caulo_base (Unsaif/metabolic_modelling_advancements): Glycine and Serine Metabolism
Organism: an organism or community that the file does not name
8 reactions and 10 genes.
The model file names no subsystems; reactions are grouped by the subsystem or pathway that their identifiers have in BiGG, VMH, KEGG or MetaCyc, so a group may be only a fragment of its pathway.

1. D-serine dehydrogenase
   NADP+ + D-Serine ⇌ 2-Aminomalonate semialdehyde + H+ + NADPH  (cytosol)
   Genes: YP_002515507.1

2. L-serine dehydrogenase, EC 1.1.1.276
   NADP+ + L-Serine ⇌ 2-Aminomalonate semialdehyde + H+ + NADPH  (cytosol)
   Genes: YP_002515507.1 or YP_002517795.1

3. Phosphoglycerate dehydrogenase, EC 1.1.1.95
   3-Phospho-D-glycerate + NAD+ → 3-Phosphohydroxypyruvate + H+ + NADH  (cytosol)
   Genes: YP_002517603.1 or YP_002518694.1

4. Phosphoserine transaminase, EC 2.6.1.52
   3-Phosphohydroxypyruvate + L-Glutamate → 2-Oxoglutarate + O-Phospho-L-serine  (cytosol)
   Genes: YP_002518695.1

5. Phosphoserine phosphatase (L-serine), EC 3.1.3.3
   H2O + O-Phospho-L-serine → Phosphate + L-Serine  (cytosol)
   Genes: YP_002517413.1 or YP_002517555.3

6. Glycine hydroxymethyltransferase, reversible, EC 2.1.2.1
   L-Serine + 5,6,7,8-Tetrahydrofolate ⇌ Glycine + H2O + 5,10-Methylenetetrahydrofolate  (cytosol)
   Genes: YP_002516792.1

7. Glycine C-acetyltransferase, EC 2.3.1.37
   Acetyl-CoA + Glycine ⇌ L-2-Amino-3-oxobutanoate + CoA  (cytosol)

8. L-serine deaminase, EC 4.3.1.19
   L-Serine → Ammonium + Pyruvate  (cytosol)
   Genes: YP_002518579.1 or YP_002519123.2